One subsystem of 767031.3 (emmamglass/PATHGENN), a genome-scale metabolic model of Prevotella denticola F0289: 6 reactions and 4 genes.
The model file names no subsystems; reactions are grouped by the subsystem or pathway that their identifiers have in BiGG, VMH, KEGG or MetaCyc, so a group may be only a fragment of its pathway.
Gene identifiers with a prefix, such as pdn:HMPREF9137_0429, appear to be sequence matches in KEGG and can belong to other species.

1. Rxnbwi-11.D, EC 2.7.1.35
   Pyridoxal + ATP ⇌ Pyridoxal phosphate + ADP + H+  (cytosol)
   Genes: pdn:HMPREF9137_0429

2. 2.7.1.35 (Plastidal), EC 2.7.1.-
   Pyridoxol + ATP ⇌ Pyridoxine phosphate + ADP + H+  (cytosol)
   Genes: pdn:HMPREF9137_0429

3. 2.7.1.35 (Plastidal)
   PM + ATP ⇌ Pyridoxamine phosphate + ADP + H+  (cytosol)
   Genes: pdn:HMPREF9137_0429

4. NAD-dependent threonine 4-phosphate dehydrogenase, EC 1.1.1.262
   4-(Phosphonooxy)-threonine + NAD ⇌ 2-Amino-3-oxo-4-phosphonooxybutyrate + NADH + H+  (cytosol)
   Genes: rhj:HZY79_12550 or pdn:HMPREF9137_1510

5. rxn05116
   H+ + 2-Amino-3-oxo-4-phosphonooxybutyrate → 3-Amino-2-oxopropyl phosphate + CO2  (cytosol)
   Genes: rhj:HZY79_12550 or pdn:HMPREF9137_1510

6. O-Phospho-4-hydroxy-L-threonine:2-oxoglutarate aminotransferase, EC 2.6.1.52
   4-(Phosphonooxy)-threonine + 2-Oxoglutarate ⇌ 2-Oxo-3-hydroxy-4-phosphobutanoate + L-Glutamate  (cytosol)
   Genes: pdn:HMPREF9137_2470

Genes: pdn:HMPREF9137_0429, rhj:HZY79_12550, pdn:HMPREF9137_1510, pdn:HMPREF9137_2470

Subsystem: Vitamin B6 metabolism